L-lysine biosynthesis IV in Mycosarcoma maydis
Subsystem of Ustilago Maydis Genome-Scale Metabolic Model (iAMB-RWTH-Aachen/Ustilago_maydis-GEM), a genome-scale metabolic model of Mycosarcoma maydis. It holds 6 reactions and 6 genes.

- H+ + L-glutamate + (S)-2-amino-6-oxohexanoate + NADPH -> L-saccharopine + NADP+ + H2O in the cytoplasm. N6-(L-1,3-Dicarboxypropyl)-L-lysine:NADP+ oxidoreductase (EC 1.5.1.10), encoded by um05818.
- L-saccharopine + H2O + NAD+ -> 2-oxoglutarate + L-lysine + NADH + H+ in the cytoplasm. 1.5.1.7-RXN, no gene assigned.
- 2-oxoglutarate + H2O + acetyl-CoA -> H+ + (2R)-homocitrate + coenzyme A in the cytoplasm. 2-Hydroxybutane-1,2,4-tricarboxylate 2-oxoglutarate-lyase (EC 2.3.3.14), encoded by um04115.
- (2R)-homocitrate -> cis-homoaconitate + H2O in the cytoplasm. 2-Hydroxybutane-1,2,4-tricarboxylate hydro-lyase, no gene assigned.
- cis-homoaconitate + H2O -> (1R,2S)-homoisocitrate in the cytoplasm. Homoisocitrate hydro-lyase (EC 4.2.1.36), encoded by (um11923) or (um02899) or (um10689).
- (1R,2S)-homoisocitrate + NAD+ -> 2-oxoadipate + CO2 + NADH in the cytoplasm. (1R,2S)-1-hydroxybutane-1,2,4-tricarboxylate:NAD+ oxidoreductase (EC 1.1.1.87, 1.1.1.286), encoded by um04873.

Genes: um05818, um04873, um11923, um02899, um10689, um04115